One subsystem of AGORA2 Bacillus mojavensis RO H 1, a genome-scale metabolic model of Bacillus mojavensis RO H 1, version 2.01: 15 reactions and 18 genes.

1. Formate Dehydrogenase, EC 1.2.1.2
   Formate + Nicotinamide adenine dinucleotide => Carbon dioxide + Nicotinamide adenine dinucleotide - reduced  (cytosol)
   Genes: (g.206745.CDS.3926 or g.206745.CDS.1488) or (g.206745.CDS.1481 or g.206745.CDS.2291) or g.206745.CDS.2383
   Rhea 15988; KEGG R00519; MetaNetX MNXR99475

2. glu-L[c]:ferredoxin oxidoreductase (transaminating), EC 1.4.7.1
   Oxidized ferredoxin + 2 L-glutamate <=> 2-Oxoglutarate + Reduced ferredoxin + L-glutamine  (cytosol)
   Genes: 1051501.3.peg.1935 or 1051501.3.peg.1936
   MetaNetX MNXR35431

3. lacaldehyde reductase (S-propane-1,2-diol forming), EC 1.1.1.77
   proton + (S)-lactaldehyde + Nicotinamide adenine dinucleotide - reduced <=> (S)-propane-1,2-diol + Nicotinamide adenine dinucleotide  (cytosol)
   Rhea 15936; KEGG R02258; MetaNetX MNXR95714

4. (R,R)-tartrate carboxy-lyase (D-glycerate-forming), EC 4.1.1.73
   proton + L-tartrate <=> Carbon dioxide + D-glycerate  (cytosol)
   Genes: g.206745.CDS.3518 and g.206745.CDS.3518
   MetaNetX MNXR93735

5. tartronate semialdehyde reductase, NADP, EC 1.1.1.60
   2-Hydroxy-3-oxopropanoate + proton + Nicotinamide adenine dinucleotide phosphate - reduced <=> D-glycerate + Nicotinamide adenine dinucleotide phosphate  (cytosol)
   Genes: (g.206745.CDS.2761 or g.206745.CDS.1475) or (g.206745.CDS.2761 or g.206745.CDS.1475)
   MetaNetX MNXR6034

6. tartrate dehydrogenase, EC 1.1.1.93
   Nicotinamide adenine dinucleotide + L-tartrate <=> proton + Nicotinamide adenine dinucleotide - reduced + Oxaloglycolate  (cytosol)
   Genes: (g.206745.CDS.3518 and g.206745.CDS.3518) or g.206745.CDS.3518
   MetaNetX MNXR93883

7. meso-Tartaric acid:NAD+ oxidoreductase, EC 1.1.1.93
   Nicotinamide adenine dinucleotide + meso-Tartrate <=> proton + Nicotinamide adenine dinucleotide - reduced + Oxaloglycolate  (cytosol)
   Genes: (g.206745.CDS.3518 and g.206745.CDS.3518) or g.206745.CDS.3518
   MetaNetX MNXR7120

8. tartronate semialdehyde reductase irreversible
   2-Hydroxy-3-oxopropanoate + proton + Nicotinamide adenine dinucleotide - reduced => D-glycerate + Nicotinamide adenine dinucleotide  (cytosol)
   Genes: (g.206745.CDS.1475 or g.206745.CDS.2761) or (g.206745.CDS.1475 or g.206745.CDS.2761)

9. Glyoxylate Oxidase
   glyoxylate + Water + Nicotinamide adenine dinucleotide => 2 proton + Nicotinamide adenine dinucleotide - reduced + oxalate(2-)  (cytosol)
   Genes: g.206745.CDS.2762 or g.206745.CDS.1473 or g.206745.CDS.440 or g.206745.CDS.2825
   MetaNetX MNXR100304

10. Glycolate dehydrogenase (NAD), EC 1.1.1.26
   glyoxylate + proton + Nicotinamide adenine dinucleotide - reduced => glycolate + Nicotinamide adenine dinucleotide  (cytosol)
   Genes: (g.206745.CDS.620 and (g.206745.CDS.620 or g.206745.CDS.2033)) or g.206745.CDS.620
   MetaNetX MNXR2759

11. Glycolate oxidase, EC 1.1.3.15
   glycolate + O2 => glyoxylate + Hydrogen peroxide  (cytosol)
   Genes: g.206745.CDS.3602 and unknown gene
   Rhea 25314; KEGG R00475; MetaNetX MNXR100338

12. Glycolate Dehydrogenase (NADP), EC 1.1.1.79
   glyoxylate + proton + Nicotinamide adenine dinucleotide phosphate - reduced => glycolate + Nicotinamide adenine dinucleotide phosphate  (cytosol)
   Genes: (g.206745.CDS.620 or g.206745.CDS.2033) and g.206745.CDS.620
   Rhea 10995; KEGG R00465; MetaNetX MNXR100332

13. Glycolate oxidase, EC 1.1.3.15
   glycolate + Ubiquinone-8 => glyoxylate + Ubiquinol-8  (cytosol)
   Genes: g.206745.CDS.3602 and unknown gene and g.206745.CDS.3524
   MetaNetX MNXR55600

14. Glycolate oxidase, EC 1.1.3.15
   glycolate + Menaquinone 8 => glyoxylate + Menaquinol 8  (cytosol)
   Genes: g.206745.CDS.3524 and unknown gene and g.206745.CDS.3602
   MetaNetX MNXR69173

15. Glycolate oxidase, EC 1.1.3.15
   2-Demethylmenaquinone 8 + glycolate => 2-Demethylmenaquinol 8 + glyoxylate  (cytosol)
   Genes: unknown gene and g.206745.CDS.3524 and g.206745.CDS.3602
   MetaNetX MNXR69174

Genes: g.206745.CDS.3926, g.206745.CDS.1488, g.206745.CDS.1481, g.206745.CDS.2291, g.206745.CDS.2383, 1051501.3.peg.1935, 1051501.3.peg.1936, g.206745.CDS.2762, g.206745.CDS.1473, g.206745.CDS.440, g.206745.CDS.2825, g.206745.CDS.620, g.206745.CDS.2033, g.206745.CDS.3602, g.206745.CDS.3524, g.206745.CDS.3518, g.206745.CDS.1475, g.206745.CDS.2761

Subsystem: Glyoxylate and dicarboxylate metabolism